One subsystem of SRR9275525.asm1 (Gibbons-Lab/2021_microbiome_course_data), a genome-scale metabolic model of an organism or community that the file does not name: 4 reactions and 2 genes.
The model file names no subsystems; reactions are grouped by the subsystem or pathway that their identifiers have in BiGG, VMH, KEGG or MetaCyc, so a group may be only a fragment of its pathway.

1. Dehydroglycine Hydratase
   Dehydroglycine + H2O + H+ => Glyoxylate + Ammonium  (cytosol)
   Genes: none (spontaneous)

2. Glycolate dehydrogenase (NAD), EC 1.1.1.26, 1.1.1.29, 1.1.1.79
   Glyoxylate + H+ + NADH => Glycolate + NAD+  (cytosol)
   Genes: k141_28_83
   Rhea 18229, 18230; KEGG R00717; MetaNetX MNXR100331

3. Glycolate dehydrogenase (NADP), EC 1.1.1.79
   Glyoxylate + H+ + NADPH => Glycolate + NADP+  (cytosol)
   Genes: k141_28_83
   Rhea 10992, 10993; KEGG R00465; MetaNetX MNXR100332

4. Glycerate kinase, EC 2.7.1.31
   ATP + (R)-Glycerate => 3-Phospho-D-glycerate + ADP + H+  (cytosol)
   Genes: k141_30_40
   Rhea 23516, 23517; KEGG R01514; MetaNetX MNXR100328

Subsystem: Glyoxylate Metabolism